A KEGG organism pathway
Organism: Pseudomonas sp. UW4 (Prokaryotes > Bacteria > other Gammaproteobacteria > Pseudomonas) (part 10 of 10)
The steps and any description are KEGG's general ones. This genome's genes are matched to them by orthology.

[Further reactions]
* (R)-S-Lactoylglutathione <=> Methylglyoxal. (R)-S-Lactoylglutathione <=> Glutathione + Methylglyoxal (R02530, EC 4.4.1.5). Catalysed by lactoylglutathione lyase: gloA (PputUW4_02418).
* 2-Keto-D-gluconic acid <=> 6-Phospho-2-dehydro-D-gluconate. ATP + 2-Keto-D-gluconic acid <=> ADP + 6-Phospho-2-dehydro-D-gluconate (R02658, EC 2.7.1.13). Catalysed by dehydrogluconokinase: kdgK (PputUW4_02432).
* 6-Phospho-2-dehydro-D-gluconate <=> 6-Phospho-D-gluconate. 6-Phospho-D-gluconate + NAD+ <=> 6-Phospho-2-dehydro-D-gluconate + NADH + H+ (R02032, EC 1.1.1.43). Catalysed by phosphogluconate 2-dehydrogenase: PputUW4_02430.
* 6-Phospho-2-dehydro-D-gluconate <=> 6-Phospho-D-gluconate. 6-Phospho-D-gluconate + NADP+ <=> 6-Phospho-2-dehydro-D-gluconate + NADPH + H+ (R02034, EC 1.1.1.43). Catalysed by phosphogluconate 2-dehydrogenase: PputUW4_02430.
* beta-D-Fructose 6-phosphate <=> alpha-D-Glucose 6-phosphate. alpha-D-Glucose 6-phosphate <=> beta-D-Fructose 6-phosphate (R02740, EC 5.3.1.9). Catalysed by glucose-6-phosphate isomerase: pgi.
* 2-Deoxy-D-ribose 5-phosphate <=> Deoxyribose. 2-Deoxy-D-ribose 5-phosphate + ADP <=> Deoxyribose + ATP (R02750, EC 2.7.1.15). Catalysed by ribokinase: rbsK.
* 3-Oxoacyl-[acyl-carrier protein] <=> (3R)-3-Hydroxyacyl-[acyl-carrier protein]. (3R)-3-Hydroxyacyl-[acyl-carrier protein] + NADP+ <=> 3-Oxoacyl-[acyl-carrier protein] + NADPH + H+ (R02767, EC 1.1.1.100). Catalysed by 3-oxoacyl-[acyl-carrier protein] reductase: fabG1, fabG2, PputUW4_01652, PputUW4_02063, fabG3, fabG4, PputUW4_03034, fabG5, fabG6, fabG8.
* (3R)-3-Hydroxyacyl-[acyl-carrier protein] <=> trans-2,3-Dehydroacyl-[acyl-carrier protein]. (3R)-3-Hydroxyacyl-[acyl-carrier protein] <=> trans-2,3-Dehydroacyl-[acyl-carrier protein] + H2O (R10208, EC 4.2.1.59). Catalysed by 3-hydroxyacyl-[acyl-carrier protein] dehydratase / trans-2-decenoyl-[acyl-carrier protein] isomerase: fabA2; 3-hydroxyacyl-[acyl-carrier-protein] dehydratase: fabZ.
* UDP-N-acetylmuramoyl-L-alanine <=> UDP-N-acetylmuramoyl-L-alanyl-D-glutamate. ATP + UDP-N-acetylmuramoyl-L-alanine + D-Glutamate <=> ADP + Orthophosphate + UDP-N-acetylmuramoyl-L-alanyl-D-glutamate (R02783, EC 6.3.2.9). Catalysed by UDP-N-acetylmuramoylalanine--D-glutamate ligase: murD (PputUW4_04505).
* UDP-N-acetylmuramoyl-L-alanyl-gamma-D-glutamyl-L-lysine <=> UDPMurNAc(oyl-L-Ala-D-gamma-Glu-L-Lys-D-Ala-D-Ala). ATP + UDP-N-acetylmuramoyl-L-alanyl-gamma-D-glutamyl-L-lysine + D-Alanyl-D-alanine <=> ADP + Orthophosphate + UDPMurNAc(oyl-L-Ala-D-gamma-Glu-L-Lys-D-Ala-D-Ala) (R04573, EC 6.3.2.10). Catalysed by UDP-N-acetylmuramoyl-tripeptide--D-alanyl-D-alanine ligase: murF.
* UDPMurNAc(oyl-L-Ala-D-gamma-Glu-L-Lys-D-Ala-D-Ala) <=> MurAc(oyl-L-Ala-D-gamma-Glu-L-Lys-D-Ala-D-Ala)-diphospho-undecaprenol. UDPMurNAc(oyl-L-Ala-D-gamma-Glu-L-Lys-D-Ala-D-Ala) + di-trans,poly-cis-Undecaprenyl phosphate <=> UMP + MurAc(oyl-L-Ala-D-gamma-Glu-L-Lys-D-Ala-D-Ala)-diphospho-undecaprenol (R05629, EC 2.7.8.13). Catalysed by phospho-N-acetylmuramoyl-pentapeptide-transferase: mraY.
* MurAc(oyl-L-Ala-D-gamma-Glu-L-Lys-D-Ala-D-Ala)-diphospho-undecaprenol <=> Undecaprenyl-diphospho-N-acetylmuramoyl-(N-acetylglucosamine)-L-alanyl-gamma-D-glutamyl-L-lysyl-D-alanyl-D-alanine. MurAc(oyl-L-Ala-D-gamma-Glu-L-Lys-D-Ala-D-Ala)-diphospho-undecaprenol + UDP-N-acetyl-alpha-D-glucosamine <=> Undecaprenyl-diphospho-N-acetylmuramoyl-(N-acetylglucosamine)-L-alanyl-gamma-D-glutamyl-L-lysyl-D-alanyl-D-alanine + UDP (R05662, EC 2.4.1.227). Catalysed by UDP-N-acetylglucosamine--N-acetylmuramyl-(pentapeptide) pyrophosphoryl-undecaprenol N-acetylglucosamine transferase: murG.
* XTP <=> Xanthosine 5'-phosphate. XTP + H2O <=> Xanthosine 5'-phosphate + Diphosphate (R02720, EC 3.6.1.66). Catalysed by XTP/dITP diphosphohydrolase: rdgB.
* 5-Hydroxyindoleacetaldehyde <=> Serotonin. Serotonin + H2O + Oxygen <=> 5-Hydroxyindoleacetaldehyde + Ammonia + Hydrogen peroxide (R02908, EC 1.4.3.4). Catalysed by monoamine oxidase: PputUW4_05086.
* Pantetheine <=> Pantetheine 4'-phosphate. ATP + Pantetheine <=> ADP + Pantetheine 4'-phosphate (R02971, EC 2.7.1.33). Catalysed by type III pantothenate kinase: coaX.
* UDP-N-acetylmuramoyl-L-alanine <=> UDP-N-acetylmuramate. ATP + UDP-N-acetylmuramate + L-Alanine <=> ADP + Orthophosphate + UDP-N-acetylmuramoyl-L-alanine (R03193, EC 6.3.2.8). Catalysed by UDP-N-acetylmuramate--alanine ligase: murC (PputUW4_04502).
* O-Acetyl-L-homoserine <=> L-Cystathionine. O-Acetyl-L-homoserine + L-Cysteine <=> L-Cystathionine + Acetate (R03217, EC 2.5.1.48). Catalysed by cystathionine gamma-synthase: PputUW4_02649.
* 4-Trimethylammoniobutanal <=> 4-Trimethylammoniobutanoate. 4-Trimethylammoniobutanal + NAD+ + H2O <=> 4-Trimethylammoniobutanoate + NADH + H+ (R03283, EC 1.2.1.3). Catalysed by aldehyde dehydrogenase (NAD+): PputUW4_02736, PputUW4_02747.
* 4-Trimethylammoniobutanoate <=> Carnitine. 4-Trimethylammoniobutanoate + 2-Oxoglutarate + Oxygen <=> Carnitine + Succinate + CO2 (R02397, EC 1.14.11.1). Catalysed by gamma-butyrobetaine dioxygenase: PputUW4_05037.
* 2-Carboxy-2,5-dihydro-5-oxofuran-2-acetate <=> 3-Carboxy-cis,cis-muconate (R03307, EC 5.5.1.2). Catalysed by 3-carboxy-cis,cis-muconate cycloisomerase: pcaB1 (PputUW4_01206), pcaB2 (PputUW4_02986).
* 3-Carboxy-cis,cis-muconate <=> 3,4-Dihydroxybenzoate. 3,4-Dihydroxybenzoate + Oxygen <=> 3-Carboxy-cis,cis-muconate (R01631, EC 1.13.11.3). Catalysed by protocatechuate 3,4-dioxygenase, alpha subunit: pcaG (PputUW4_01205); protocatechuate 3,4-dioxygenase, beta subunit: pcaH (PputUW4_01204).
* 1-(1-Alkenyl)-sn-glycero-3-phosphoethanolamine <=> sn-Glycero-3-phosphoethanolamine. 1-(1-Alkenyl)-sn-glycero-3-phosphoethanolamine + H2O <=> Aldehyde + sn-Glycero-3-phosphoethanolamine (R03415, EC 3.3.2.2). Catalysed by alkenylglycerophosphocholine hydrolase: PputUW4_00986.
* 2-Carboxy-2,5-dihydro-5-oxofuran-2-acetate <=> 2-Oxo-2,3-dihydrofuran-5-acetate. 2-Carboxy-2,5-dihydro-5-oxofuran-2-acetate <=> 2-Oxo-2,3-dihydrofuran-5-acetate + CO2 (R03470, EC 4.1.1.44). Catalysed by 4-carboxymuconolactone decarboxylase: PputUW4_00757, pcaC1 (PputUW4_01208), PputUW4_02266, pcaC2 (PputUW4_03200).
* 3'-AMP <=> Adenosine. 3'-AMP + H2O <=> Adenosine + Orthophosphate (R01562, EC 3.1.3.6). Catalysed by 5'/3'-nucleotidase: surE1, surE2.
* 3'-UMP <=> Uridine. 3'-UMP + H2O <=> Uridine + Orthophosphate (R01877, EC 3.1.3.6). Catalysed by 5'/3'-nucleotidase: surE1, surE2.
* Carbamate <=> Carbamoyl phosphate. ATP + Carbamate <=> ADP + Carbamoyl phosphate (R01395, EC 2.7.2.2, 6.3.5.5). Catalysed by carbamate kinase: arcC; carbamoyl-phosphate synthase large subunit: carB; carbamoyl-phosphate synthase small subunit: carA.
* Hydrogen selenide <=> Selenophosphoric acid. ATP + Hydrogen selenide + H2O <=> AMP + Selenophosphoric acid + Orthophosphate (R03595, EC 2.7.9.3). Catalysed by selenide, water dikinase: selD (PputUW4_01619).
* Selenophosphoric acid <=> L-Selenocysteinyl-tRNA(Sec). L-Seryl-tRNA(Sec) + Selenophosphoric acid <=> L-Selenocysteinyl-tRNA(Sec) + Orthophosphate (R08219, EC 2.9.1.1). Catalysed by L-seryl-tRNA(Ser) seleniumtransferase: selA (PputUW4_02561).
* Glutaminyl-tRNA <=> L-Glutamine. ATP + L-Glutamine + tRNA(Gln) <=> AMP + Diphosphate + Glutaminyl-tRNA (R03652, EC 6.1.1.18). Catalysed by glutaminyl-tRNA synthetase: glnS (PputUW4_01779).
* Aminoacetone <=> Methylglyoxal. Aminoacetone + H2O + Oxygen <=> Methylglyoxal + Ammonia + Hydrogen peroxide (R02529, EC 1.4.3.4). Catalysed by monoamine oxidase: PputUW4_05086.
* Phylloquinone <=> Phylloquinol. Phylloquinone + NADH + H+ <=> Phylloquinol + NAD+ (R03816, EC 1.6.5.2). Catalysed by NAD(P)H dehydrogenase (quinone): PputUW4_00611, PputUW4_02746; NAD(P)H dehydrogenase (quinone): PputUW4_03311, wrbA; NAD(P)H dehydrogenase (quinone): PputUW4_02114.
* Glutaminyl-tRNA <=> L-Glutamyl-tRNA(Gln). Glutaminyl-tRNA + L-Glutamate + Orthophosphate + ADP <=> L-Glutamyl-tRNA(Gln) + L-Glutamine + ATP + H2O (R03905, EC 6.3.5.7). Catalysed by aspartyl-tRNA(Asn)/glutamyl-tRNA(Gln) amidotransferase subunit A: gatA (PputUW4_00761); aspartyl-tRNA(Asn)/glutamyl-tRNA(Gln) amidotransferase subunit B: gatB (PputUW4_00760); aspartyl-tRNA(Asn)/glutamyl-tRNA(Gln) amidotransferase subunit C: gatC (PputUW4_00762).
* 3'-CMP <=> Cytidine. 3'-CMP + H2O <=> Cytidine + Orthophosphate (R02370, EC 3.1.3.6). Catalysed by 5'/3'-nucleotidase: surE1, surE2.
* 2-Hydroxyglutarate <=> 2-Hydroxyglutaryl-CoA. Acetyl-CoA + 2-Hydroxyglutarate <=> Acetate + 2-Hydroxyglutaryl-CoA (R04000, EC 2.8.3.12). Catalysed by glutaconate CoA-transferase, subunit A: catI (PputUW4_01201); glutaconate CoA-transferase, subunit B: catJ (PputUW4_01202), PputUW4_01689.
* 3-Hydroxyisovaleryl-CoA <=> 3-Methylcrotonyl-CoA. 3-Hydroxyisovaleryl-CoA <=> 3-Methylcrotonyl-CoA + H2O (R04137, EC 4.2.1.17). Catalysed by enoyl-CoA hydratase: PputUW4_02466; 3-hydroxyacyl-CoA dehydrogenase / enoyl-CoA hydratase / 3-hydroxybutyryl-CoA epimerase: fadJ; 3-hydroxyacyl-CoA dehydrogenase / enoyl-CoA hydratase / 3-hydroxybutyryl-CoA epimerase / enoyl-CoA isomerase: fadB.
* 2-Aminoethylphosphonate <=> Phosphonoacetaldehyde. 2-Aminoethylphosphonate + Pyruvate <=> Phosphonoacetaldehyde + L-Alanine (R04152, EC 2.6.1.37). Catalysed by 2-aminoethylphosphonate-pyruvate transaminase: phnW1 (PputUW4_01746), phnW2 (PputUW4_02575).
* (2S,3S)-3-Hydroxy-2-methylbutanoyl-CoA <=> 2-Methylacetoacetyl-CoA. (2S,3S)-3-Hydroxy-2-methylbutanoyl-CoA + NAD+ <=> 2-Methylacetoacetyl-CoA + NADH + H+ (R04203, EC 1.1.1.35). Catalysed by 3-hydroxyacyl-CoA dehydrogenase / enoyl-CoA hydratase / 3-hydroxybutyryl-CoA epimerase: fadJ; 3-hydroxyacyl-CoA dehydrogenase / enoyl-CoA hydratase / 3-hydroxybutyryl-CoA epimerase / enoyl-CoA isomerase: fadB.
* (2S,3S)-3-Hydroxy-2-methylbutanoyl-CoA <=> 2-Methylbut-2-enoyl-CoA. (2S,3S)-3-Hydroxy-2-methylbutanoyl-CoA <=> 2-Methylbut-2-enoyl-CoA + H2O (R04204, EC 4.2.1.17). Catalysed by enoyl-CoA hydratase: PputUW4_02466; 3-hydroxyacyl-CoA dehydrogenase / enoyl-CoA hydratase / 3-hydroxybutyryl-CoA epimerase: fadJ; 3-hydroxyacyl-CoA dehydrogenase / enoyl-CoA hydratase / 3-hydroxybutyryl-CoA epimerase / enoyl-CoA isomerase: fadB.
* 2-Methylbut-2-enoyl-CoA <=> (S)-2-Methylbutanoyl-CoA. (S)-2-Methylbutanoyl-CoA + Acceptor <=> 2-Methylbut-2-enoyl-CoA + Reduced acceptor (R03172, EC 1.3.8.1, 1.3.8.7). Catalysed by butyryl-CoA dehydrogenase: PputUW4_02465; acyl-CoA dehydrogenase: PputUW4_01770, PputUW4_02067, PputUW4_02074, PputUW4_02077, PputUW4_02291, PputUW4_02601, PputUW4_02751, PputUW4_03338, PputUW4_03574.
* 3-(3-Hydroxyphenyl)propanoic acid <=> 3-(2,3-Dihydroxyphenyl)propanoate. 3-(3-Hydroxyphenyl)propanoic acid + Oxygen + NADH + H+ <=> 3-(2,3-Dihydroxyphenyl)propanoate + H2O + NAD+ (R06786, EC 1.14.13.127). Catalysed by 3-(3-hydroxy-phenyl)propionate hydroxylase: mhpA.
* Phenylpropanoate <=> cis-3-(Carboxy-ethyl)-3,5-cyclo-hexadiene-1,2-diol. Phenylpropanoate + Oxygen + NADH + H+ <=> cis-3-(Carboxy-ethyl)-3,5-cyclo-hexadiene-1,2-diol + NAD+ (R06782, EC 1.14.12.19). Catalysed by 3-phenylpropionate/trans-cinnamate dioxygenase ferredoxin component: PputUW4_00898.
* 5-Hydroxyindoleacetaldehyde <=> 5-Hydroxyindoleacetate. 5-Hydroxyindoleacetaldehyde + NAD+ + H2O <=> 5-Hydroxyindoleacetate + H+ + NADH (R04903, EC 1.2.1.3). Catalysed by aldehyde dehydrogenase (NAD+): PputUW4_02736, PputUW4_02747.
* 5-Hydroxykynurenamine <=> 4,6-Dihydroxyquinoline. 5-Hydroxykynurenamine + H2O + Oxygen <=> 4,6-Dihydroxyquinoline + Ammonia + Hydrogen peroxide + H2O (R04908, EC 1.4.3.4). Catalysed by monoamine oxidase: PputUW4_05086.
* Se-Methyl-L-selenocysteine <=> Methaneselenol. Se-Methyl-L-selenocysteine + H2O <=> Pyruvate + Ammonia + Methaneselenol (R09366, EC 4.4.1.1). Catalysed by cystathionine gamma-lyase: PputUW4_03162.
* L-Selenocysteine <=> L-Selenocystathionine. O-Phosphorylhomoserine + L-Selenocysteine <=> L-Selenocystathionine + Orthophosphate (R04944, EC 2.5.1.48). Catalysed by cystathionine gamma-synthase: PputUW4_02649.
* L-Selenocystathionine <=> Selenohomocysteine. L-Selenocystathionine + H2O <=> Selenohomocysteine + Ammonia + Pyruvate (R04941, EC 4.4.1.13). Catalysed by cysteine-S-conjugate beta-lyase: PputUW4_02555.
* Selenohomocysteine <=> L-Selenomethionine. Selenohomocysteine + 5-Methyltetrahydropteroyltri-L-glutamate <=> L-Selenomethionine + Tetrahydropteroyltri-L-glutamate (R09365, EC 2.1.1.13, 2.1.1.14). Catalysed by 5-methyltetrahydrofolate--homocysteine methyltransferase: metH; 5-methyltetrahydropteroyltriglutamate--homocysteine methyltransferase: metE.
* L-Selenomethionine <=> Methaneselenol. L-Selenomethionine + H2O <=> Methaneselenol + Ammonia + 2-Oxobutanoate (R04770, EC 4.4.1.1). Catalysed by cystathionine gamma-lyase: PputUW4_03162.
* L-Selenomethionine <=> Selenomethionyl-tRNA(Met). ATP + L-Selenomethionine + tRNA(Met) <=> AMP + Diphosphate + Selenomethionyl-tRNA(Met) (R04773, EC 6.1.1.10). Catalysed by methionyl-tRNA synthetase: metG (PputUW4_04392).
* L-Selenocysteine <=> L-Selenocystathionine. O-Succinyl-L-homoserine + L-Selenocysteine <=> L-Selenocystathionine + Succinate (R04946, EC 2.5.1.48). Catalysed by cystathionine gamma-synthase: PputUW4_02649.
* Guanosine 3'-phosphate <=> Guanosine. Guanosine 3'-phosphate + H2O <=> Guanosine + Orthophosphate (R02148, EC 3.1.3.6). Catalysed by 5'/3'-nucleotidase: surE1, surE2.
* Ethanol <=> Acetaldehyde. Ethanol + 2 Ferricytochrome c <=> 2 Ferrocytochrome c + Acetaldehyde + 2 H+ (R05198, EC 1.1.2.8). Catalysed by alcohol dehydrogenase (cytochrome c): PputUW4_02943.
* trans-3-Chloroacrylic acid <=> trans-3-Chloroallyl aldehyde. trans-3-Chloroallyl aldehyde + H2O <=> trans-3-Chloroacrylic acid + 2 H+ (R05237, EC 1.2.1.3). Catalysed by aldehyde dehydrogenase (NAD+): PputUW4_02736, PputUW4_02747.
* trans-3-Chloroallyl aldehyde <=> trans-3-Chloro-2-propene-1-ol. trans-3-Chloro-2-propene-1-ol + NAD+ <=> trans-3-Chloroallyl aldehyde + NADH + H+ (R05233, EC 1.1.1.1). Catalysed by S-(hydroxymethyl)glutathione dehydrogenase / alcohol dehydrogenase: PputUW4_01112, PputUW4_02083.
* cis-3-Chloroacrylic acid <=> cis-3-Chloroallyl aldehyde. cis-3-Chloroallyl aldehyde + H2O <=> cis-3-Chloroacrylic acid + 2 H+ (R05238, EC 1.2.1.3). Catalysed by aldehyde dehydrogenase (NAD+): PputUW4_02736, PputUW4_02747.
* cis-3-Chloroallyl aldehyde <=> cis-3-Chloro-2-propene-1-ol. cis-3-Chloro-2-propene-1-ol + NAD+ <=> cis-3-Chloroallyl aldehyde + NADH + H+ (R05234, EC 1.1.1.1). Catalysed by S-(hydroxymethyl)glutathione dehydrogenase / alcohol dehydrogenase: PputUW4_01112, PputUW4_02083.
* Chloroacetic acid <=> Chloroacetaldehyde. Chloroacetaldehyde + NAD+ + H2O <=> Chloroacetic acid + NADH + H+ (R05286, EC 1.2.1.3). Catalysed by aldehyde dehydrogenase (NAD+): PputUW4_02736, PputUW4_02747.
* Chloroacetaldehyde <=> 2-Chloroethanol. 2-Chloroethanol + 2 Ferricytochrome c <=> Chloroacetaldehyde + 2 Ferrocytochrome c + 2 H+ (R05285, EC 1.1.2.8). Catalysed by alcohol dehydrogenase (cytochrome c): PputUW4_02943.
* 2-Chloromaleylacetate <=> 2-Maleylacetate. 2-Chloromaleylacetate + NADH <=> 2-Maleylacetate + NAD+ + Cl- (R05355, EC 1.3.1.32). Catalysed by maleylacetate reductase: tftE.
* cis-2-Chloro-4-carboxymethylenebut-2-en-1,4-olide <=> 2-Chloromaleylacetate. cis-2-Chloro-4-carboxymethylenebut-2-en-1,4-olide + H2O <=> 2-Chloromaleylacetate (R05511, EC 3.1.1.45). Catalysed by carboxymethylenebutenolidase: PputUW4_03121.
* Biuret <=> Urea-1-carboxylate. Biuret + H2O <=> Urea-1-carboxylate + Ammonia (R05563, EC 3.5.1.84). Catalysed by biuret amidohydrolase: PputUW4_03242.
* D-Galactarate <=> 5-Dehydro-4-deoxy-D-glucarate. D-Galactarate <=> 5-Dehydro-4-deoxy-D-glucarate + H2O (R05608, EC 4.2.1.42). Catalysed by galactarate dehydratase: garD (PputUW4_00755).
* Cobalt-precorrin 3 <=> Cobalt-precorrin 4. Cobalt-precorrin 3 + S-Adenosyl-L-methionine <=> Cobalt-precorrin 4 + S-Adenosyl-L-homocysteine (R05809, EC 2.1.1.131). Catalysed by cobalt-precorrin 5A hydrolase / cobalt-factor III methyltransferase / precorrin-3B C17-methyltransferase: cobJ.
* L-Allothreonine <=> Glycine. L-Allothreonine <=> Glycine + Acetaldehyde (R06171, EC 4.1.2.48). Catalysed by threonine aldolase: PputUW4_02275, PputUW4_04166, ltaE.
* 2-Fluorobenzoate <=> 2-Fluorocyclohexadiene-cis,cis-1,2-diol-1-carboxylate. 2-Fluorobenzoate + NADH + H+ + Oxygen <=> 2-Fluorocyclohexadiene-cis,cis-1,2-diol-1-carboxylate + NAD+ (R08100, EC 1.14.12.10). Catalysed by benzoate/toluate 1,2-dioxygenase subunit alpha: benA; benzoate/toluate 1,2-dioxygenase subunit beta: benB; benzoate/toluate 1,2-dioxygenase reductase component: benC.
* 3-Fluorobenzoate <=> 5-Fluorocyclohexadiene-cis,cis-1,2-diol-1-carboxylate. 3-Fluorobenzoate + NADH + H+ + Oxygen <=> 5-Fluorocyclohexadiene-cis,cis-1,2-diol-1-carboxylate + NAD+ (R08109, EC 1.14.12.10). Catalysed by benzoate/toluate 1,2-dioxygenase subunit alpha: benA; benzoate/toluate 1,2-dioxygenase subunit beta: benB; benzoate/toluate 1,2-dioxygenase reductase component: benC.
* 5-Fluorocyclohexadiene-cis,cis-1,2-diol-1-carboxylate <=> 4-Fluorocatechol. 5-Fluorocyclohexadiene-cis,cis-1,2-diol-1-carboxylate + NAD+ <=> 4-Fluorocatechol + NADH + CO2 + H+ (R08112, EC 1.3.1.25). Catalysed by dihydroxycyclohexadiene carboxylate dehydrogenase: xylL.
* 4-Fluorocatechol <=> 3-Fluoro-cis,cis-muconate. 4-Fluorocatechol + Oxygen <=> 3-Fluoro-cis,cis-muconate (R08115, EC 1.13.11.1). Catalysed by catechol 1,2-dioxygenase: catA.
* 3-Fluoro-cis,cis-muconate <=> 4-Fluoromuconolactone (R08116, EC 5.5.1.1). Catalysed by muconate cycloisomerase: catB.
* 4-Fluoromuconolactone <=> 2-Maleylacetate. 4-Fluoromuconolactone + H2O <=> 2-Maleylacetate + Hydrofluoric acid (R08121, EC 3.1.1.45). Catalysed by carboxymethylenebutenolidase: PputUW4_03121.
* 4-Fluorobenzoate <=> 4-Fluorocyclohexadiene-cis,cis-1,2-diol-1-carboxylate. 4-Fluorobenzoate + NADH + H+ + Oxygen <=> 4-Fluorocyclohexadiene-cis,cis-1,2-diol-1-carboxylate + NAD+ (R08110, EC 1.14.12.10). Catalysed by benzoate/toluate 1,2-dioxygenase subunit alpha: benA; benzoate/toluate 1,2-dioxygenase subunit beta: benB; benzoate/toluate 1,2-dioxygenase reductase component: benC.
* 4-Fluorocyclohexadiene-cis,cis-1,2-diol-1-carboxylate <=> 4-Fluorocatechol. 4-Fluorocyclohexadiene-cis,cis-1,2-diol-1-carboxylate + NAD+ <=> 4-Fluorocatechol + NADH + CO2 + H+ (R08113, EC 1.3.1.25). Catalysed by dihydroxycyclohexadiene carboxylate dehydrogenase: xylL.
* Linamarin <=> Acetone cyanohydrin. Linamarin + H2O <=> Acetone cyanohydrin + beta-D-Glucose (R10040, EC 3.2.1.21). Catalysed by beta-glucosidase: PputUW4_01227.
* 2-Furoate <=> 2-Furoyl-CoA. ATP + 2-Furoate + CoA <=> AMP + Diphosphate + 2-Furoyl-CoA (R02986, EC 6.2.1.31). Catalysed by 2-furoate---CoA ligase: PputUW4_02622.
* 2-Furoyl-CoA <=> S-(5-Hydroxy-2-furoyl)-CoA. 2-Furoyl-CoA + Acceptor + H2O <=> S-(5-Hydroxy-2-furoyl)-CoA + Reduced acceptor (R02987, EC 1.3.99.8). Catalysed by 2-furoyl-CoA dehydrogenase large subunit: PputUW4_02625; 2-furoyl-CoA dehydrogenase FAD binding subunit: PputUW4_02624; 2-furoyl-CoA dehydrogenase 2Fe-2S iron sulfur subunit: PputUW4_02623.
* 2-Oxoglutaryl-CoA <=> 2-Oxoglutarate. 2-Oxoglutaryl-CoA + H2O <=> 2-Oxoglutarate + CoA (R10210). Catalysed by 2-oxoglutaroyl-CoA hydrolase: PputUW4_02621.
* (2-Amino-1-hydroxyethyl)phosphonate <=> Glycine. (2-Amino-1-hydroxyethyl)phosphonate + Oxygen <=> Glycine + Orthophosphate (R10722, EC 1.13.11.78). Catalysed by 2-amino-1-hydroxyethylphosphonate dioxygenase (glycine-forming): PputUW4_05161.
* (S)-2-Aminobutanoate <=> 2-Oxobutanoate. (S)-2-Aminobutanoate + 2-Oxoglutarate <=> 2-Oxobutanoate + L-Glutamate (R10991, EC 2.6.1.42). Catalysed by branched-chain amino acid aminotransferase: ilvE1, ilvE2.
* (S)-2-Aminobutanoate <=> gamma-L-Glutamyl-L-2-aminobutyrate. ATP + L-Glutamate + (S)-2-Aminobutanoate <=> ADP + Orthophosphate + gamma-L-Glutamyl-L-2-aminobutyrate (R10993, EC 6.3.2.2). Catalysed by glutamate---cysteine ligase: gshA.
* gamma-L-Glutamyl-L-2-aminobutyrate <=> Ophthalmate. ATP + gamma-L-Glutamyl-L-2-aminobutyrate + Glycine <=> ADP + Orthophosphate + Ophthalmate (R10994, EC 6.3.2.3). Catalysed by glutathione synthase: gshB.
* H. pylori KDO2-lipid IVA <=> Stearoyl-KDO2-lipid IVA. Octadecanoyl-[acyl-carrier protein] + H. pylori KDO2-lipid IVA <=> Stearoyl-KDO2-lipid IVA + Acyl-carrier protein (R12193, EC 2.3.1.-). Catalysed by Kdo2-lipid IVA lauroyltransferase/acyltransferase: htrB, lpxL.
* Acyl-[acyl-carrier protein] <=> Acyl phosphate. Acyl-[acyl-carrier protein] + Orthophosphate <=> Acyl phosphate + Acyl-carrier protein (R12240, EC 2.3.1.274). Catalysed by phosphate acyltransferase: plsX (PputUW4_04035).
* Daidzin <=> Daidzein. Daidzin + H2O <=> Daidzein + beta-D-Glucose (R13051, EC 3.2.1.21). Catalysed by beta-glucosidase: PputUW4_01227.
* Acyl-[acyl-carrier protein] + Malonyl-[acyl-carrier protein] <=> 3-Oxoacyl-[acyl-carrier protein] + CO2 + Acyl-carrier protein (R02768, EC 2.3.1.179, 2.3.1.41). Catalysed by 3-oxoacyl-[acyl-carrier-protein] synthase I: fabB1, fabB2; 3-oxoacyl-[acyl-carrier-protein] synthase II: fabF1, fabF2, fabF3.

[Other genes on the map]
* ccoN1 (PputUW4_03558): cytochrome c oxidase cbb3-type, subunit I [K00404; EC 7.1.1.9]
* ccoN2 (PputUW4_03562): cytochrome c oxidase cbb3-type, subunit I [K00404; EC 7.1.1.9]
* ccoO1 (PputUW4_03559): cytochrome c oxidase cbb3-type, subunit II [K00405]
* ccoO2 (PputUW4_03563): cytochrome c oxidase, cbb3-type, subunit II [K00405]
* ccoP1 (PputUW4_03561): cytochrome c oxidase, cbb3-type subunit III [K00406]
* ccoP2 (PputUW4_03565): cytochrome c oxidase cbb3-type, subunit III [K00406]
* ccoQ1 (PputUW4_03560): cytochrome-c oxidase, subunit CcoQ [K00407]
* ccoQ2 (PputUW4_03564): cytochrome c oxidase, cbb3-type, CcoQ subunit [K00407]
* petA (PputUW4_04524): ubiquinol-cytochrome c reductase, iron-sulfur subunit [K00411; EC 7.1.1.8]
* petB (PputUW4_04523): cytochrome b/b6-like protein [K00412]
* petC (PputUW4_04522): ubiquinol--cytochrome C reductase, cytochrome C1 subunit [K00413]
* PputUW4_00151: fatty acid desaturase family protein [K00507; EC 1.14.19.1]
* PputUW4_01655: 3-ketosteroid-5-isomerase [K01822; EC 5.3.3.1]
* PputUW4_02102: hypothetical protein [K02107]
* atpB (PputUW4_05433): ATP synthase subunit A [K02108]
* atpF (PputUW4_05431): ATP synthase subunit B [K02109]
* atpE (PputUW4_05432): ATP synthase subunit C [K02110]
* atpA (PputUW4_05429): ATP synthase subunit alpha [K02111; EC 7.1.2.2, 7.2.2.1]
* atpD (PputUW4_05427): ATP synthase subunit beta [K02112; EC 7.1.2.2, 7.2.2.1]
* atpH (PputUW4_05430): ATP synthase subunit delta [K02113]
* atpC (PputUW4_05426): ATP synthase subunit epsilon [K02114]
* atpG (PputUW4_05428): ATP synthase subunit gamma [K02115]
* ctaG (PputUW4_00051): cytochrome c oxidase assembly protein [K02258]
* ctaD1 (PputUW4_00050): cytochrome c oxidase, subunit I [K02274; EC 7.1.1.9]
* ctaD2 (PputUW4_02714): cytochrome c oxidase, subunit I [K02274; EC 7.1.1.9]
* ctaC (PputUW4_00049): cytochrome c oxidase, subunit II [K02275; EC 7.1.1.9]
* coxB (PputUW4_02715): cytochrome c oxidase subunit II [K02275; EC 7.1.1.9]
* ctaE1 (PputUW4_00052): cytochrome c oxidase subunit III [K02276; EC 7.1.1.9]
* ctaE2 (PputUW4_02712): cytochrome c oxidase subunit III [K02276; EC 7.1.1.9]
* ctaE3 (PputUW4_02713): cytochrome c oxidase subunit III [K02276; EC 7.1.1.9]
* PputUW4_02711: hypothetical protein [K02277; EC 7.1.1.9]
* cyoC (PputUW4_00853): cytochrome o ubiquinol oxidase, subunit III [K02299]
* cyoD (PputUW4_00854): cytochrome o ubiquinol oxidase subunit IV [K02300]
* rfaC (PputUW4_00398): lipopolysaccharide heptosyltransferase I [K02841; EC 2.4.99.23]
* rfaF (PputUW4_00397): lipopolysaccharide heptosyltransferase II [K02843; EC 2.4.99.24]
* rfaG (PputUW4_00399): lipopolysaccharide core biosynthesis protein [K02844; EC 2.4.1.-]
* rfaP (PputUW4_00400): lipopolysaccharide kinase [K02848; EC 2.7.1.235]
* ftsI (PputUW4_04509): peptidoglycan synthetase FtsI [K03587; EC 3.4.16.4]
* mtgA (PputUW4_05130): monofunctional biosynthetic peptidoglycan transglycosylase [K03814; EC 2.4.99.28]
* ndh1 (PputUW4_03247): NADH dehydrogenase, FAD-containing subunit [K03885; EC 1.6.5.9]
* ndh2 (PputUW4_04650): NADH dehydrogenase [K03885; EC 1.6.5.9]
* mrcB (PputUW4_04616): penicillin-binding protein 1B [K05365; EC 2.4.99.28, 3.4.16.4]
* mrcA (PputUW4_00343): penicillin-binding protein 1A [K05366; EC 2.4.99.28, 3.4.16.4]
* mrdA1 (PputUW4_01522): penicillin-binding protein [K05515; EC 3.4.16.4]
* mrdA2 (PputUW4_04783): penicillin-binding protein [K05515; EC 3.4.16.4]
* dacC (PputUW4_04779): D-alanyl-D-alanine carboxypeptidase [K07258; EC 3.4.16.4]
* dacB (PputUW4_03606): D-alanyl-D-alanine carboxypeptidase/D-alanyl-D-alanine-endopeptidase [K07259; EC 3.4.16.4, 3.4.21.-]
* PputUW4_01878: cytochrome c2 [K08738]
* PputUW4_04365: hypothetical protein [K08738]
* pvdA (PputUW4_01576): L-ornithine 5-monooxygenase [K10531; EC 1.14.13.195, 1.14.13.196]
* PputUW4_04258: N-acylglucosamine 2-epimerase [K18479; EC 5.3.1.31]
* PputUW4_01913: peptidase C45, acyl-coenzyme A/6-aminopenicillanic acid acyl-transferase [K19200]
* PputUW4_05155: hypothetical protein [K21830; EC 3.1.3.75]

This pathway is Metabolic pathways - Pseudomonas sp. UW4.
KEGG pathway ppuu01100

[Modules complete in this genome]
* Valine/isoleucine biosynthesis, pyruvate => valine / 2-oxobutanoate => isoleucine (M00019)
* Serine biosynthesis, glycerate-3P => serine (M00020)
* Cysteine biosynthesis, serine => cysteine (M00021)
* Shikimate pathway, phosphoenolpyruvate + erythrose-4P => chorismate (M00022)
* Tryptophan biosynthesis, chorismate => tryptophan (M00023)
* Phenylalanine biosynthesis, chorismate => phenylpyruvate => phenylalanine (M00024)
* Riboflavin biosynthesis, plants and bacteria, GTP => riboflavin/FMN/FAD (M00125)
* Tetrahydrofolate biosynthesis, GTP => THF (M00126)
* Histidine biosynthesis, PRPP => histidine (M00026)
* Ornithine biosynthesis, glutamate => ornithine (M00028)
* Methionine degradation (M00035)
* Pyrimidine degradation, uracil => beta-alanine, thymine => 3-aminoisobutanoate (M00046)
* De novo purine biosynthesis, PRPP + glutamine => IMP (M00048)
* Adenine ribonucleotide biosynthesis, IMP => ADP,ATP (M00049)
* Guanine ribonucleotide biosynthesis, IMP => GDP,GTP (M00050)
* Pyrimidine ribonucleotide biosynthesis, UMP => UDP/UTP,CDP/CTP (M00052)
* Cytochrome c oxidase, cbb3-type (M00156)
* Deoxyribonucleotide biosynthesis, ADP/GDP/CDP/UDP => dATP/dGTP/dCTP/dUTP (M00053)
* Methionine salvage pathway (M00034)
* Leucine degradation, leucine => acetoacetate + acetyl-CoA (M00036)
* Tyrosine biosynthesis, chorismate => arogenate => tyrosine (M00040)
* beta-Oxidation, acyl-CoA synthesis (M00086)
* Polyamine biosynthesis, arginine => agmatine => putrescine => spermidine (M00133)
* CMP-KDO biosynthesis, ribulose-5P => CMP-KDO (M00063)
* Cysteine biosynthesis, homocysteine + serine => cysteine (M00338)
* Tyrosine degradation, tyrosine => homogentisate (M00044)
* Histidine degradation, histidine => N-formiminoglutamate => glutamate (M00045)
* NADH:quinone oxidoreductase, prokaryotes (M00144)
* Succinate dehydrogenase, prokaryotes (M00149)
* Citrate cycle, first carbon oxidation, oxaloacetate => 2-oxoglutarate (M00010)
* Citrate cycle, second carbon oxidation, 2-oxoglutarate => oxaloacetate (M00011)
* Glycolysis, core module involving three-carbon compounds (M00002)
* Gluconeogenesis, oxaloacetate => fructose-6P (M00003)
* Pentose phosphate pathway (Pentose phosphate cycle) (M00004)
* PRPP biosynthesis, ribose-5P => PRPP (M00005)
* Pentose phosphate pathway, oxidative phase, glucose-6P => ribulose-5P (M00006)
* NAD biosynthesis, aspartate => quinolinate => NAD (M00115)
* Ubiquinone biosynthesis, prokaryotes, chorismate (+ polyprenyl-PP) => ubiquinol (M00117)
* Glutathione biosynthesis, glutamate => glutathione (M00118)
* Pantothenate biosynthesis, valine/L-aspartate => pantothenate (M00119)
* Pentose phosphate pathway, non-oxidative phase, fructose-6P => ribose-5P (M00007)
* Entner-Doudoroff pathway, glucose-6P => glyceraldehyde-3P + pyruvate (M00008)
* Citrate cycle (TCA cycle, Krebs cycle) (M00009)
* Proline biosynthesis, glutamate => proline (M00015)
* Lysine biosynthesis, succinyl-DAP pathway, aspartate => lysine (M00016)
* Methionine biosynthesis, aspartate => homoserine => methionine (M00017)
* Threonine biosynthesis, aspartate => homoserine => threonine (M00018)
* Coenzyme A biosynthesis, pantothenate => CoA (M00120)
* Heme biosynthesis, plants and bacteria, glutamate => heme (M00121)
* Cobalamin biosynthesis, cobyrinate a,c-diamide => cobalamin (M00122)
* Biotin biosynthesis, pimeloyl-ACP/CoA => biotin (M00123)
* Pyridoxal phosphate biosynthesis, erythrose-4P => pyridoxal-P (M00124)
* Assimilatory sulfate reduction, sulfate => H2S (M00176)
* Cytochrome bc1 complex respiratory unit (M00151)
* Cytochrome c oxidase, prokaryotes (M00155)
* UDP-Glc biosynthesis, Glc => UDP-Glc (M00549)
* Galactonate degradation, De Ley-Doudoroff pathway, galactonate => glycerate-3P (M00552)
* Betaine biosynthesis, choline => betaine (M00555)
* Glycine cleavage system (M00621)
* Cytochrome o ubiquinol oxidase (M00417)
* Assimilatory nitrate reduction, nitrate => ammonia (M00531)
* Benzoate degradation, benzoate => catechol / methylbenzoate => methylcatechol (M00551)
* Catechol ortho-cleavage, catechol => 3-oxoadipate (M00568)
* Isoleucine biosynthesis, threonine => 2-oxobutanoate => isoleucine (M00570)
* Pimeloyl-ACP biosynthesis, BioC-BioH pathway, malonyl-ACP => pimeloyl-ACP (M00572)
* F-type ATPase, prokaryotes and chloroplasts (M00157)
* Leucine biosynthesis, 2-oxoisovalerate => 2-oxoisocaproate (M00432)
* Fatty acid biosynthesis, initiation (M00082)
* Fatty acid biosynthesis, elongation (M00083)
* Pyruvate oxidation, pyruvate => acetyl-CoA (M00307)
* beta-Oxidation (M00087)
* Phosphatidylethanolamine (PE) biosynthesis, PA => PS => PE (M00093)
* Arginine biosynthesis, ornithine => arginine (M00844)
* Siroheme biosynthesis, glutamyl-tRNA => siroheme (M00846)
* dTDP-L-Rha biosynthesis, Glc-1P => dTDP-L-Rha (M00793)
* Arginine succinyltransferase pathway, arginine => glutamate (M00879)
* Lipoic acid biosynthesis, plants and bacteria, octanoyl-ACP => dihydrolipoyl-E2/H (M00881)
* Molybdenum cofactor biosynthesis, GTP => molybdenum cofactor (M00880)
* Pyrimidine deoxyribonucleotide biosynthesis, UDP => dTTP (M00938)
* Betaine degradation, bacteria, betaine => pyruvate (M00975)
* D-Arginine racemization, D-arginine => L-arginine (M00947)
* Hydroxyproline degradation, trans-4-hydroxy-L-proline => 2-oxoglutarate (M00948)
* Proline degradation, proline => glutamate (M00970)
* Lysine degradation, bacteria, L-lysine => glutarate => succinate/acetyl-CoA (M00957)
* Guanine ribonucleotide degradation, GMP => Urate (M00959)
* UDP-GlcNAc biosynthesis, prokaryotes, Fru-6P => UDP-GlcNAc (M00909)
* Adenine ribonucleotide degradation, AMP => Urate (M00958)
* UDP-MurNAc biosynthesis, Fru-6P => UDP-MurNAc (M00995)
* PreQ1 biosynthesis, GTP => 7-Aminomethyl-7-deazaguanine (M00988)
* UDP-GlcA/GalA biosynthesis, UDP-Glc => UDP-GlcA => UDP-GalA (M00999)
* GDP-D-Rha4N biosynthesis, Fru-6P => GDP-D-Rha4N (M01006)
* UDP-QuiNAc biosynthesis, UDP-GlcNAc => UDP-QuiNAc (M01009)
* UDP-MurNAc biosynthesis, anhMurNAc => UDP-MurNAc (M00996)
* Methylcitrate cycle (M00982)
* GDP-Man biosynthesis, Fru-6P => GDP-Man (M01000)
* GDP-D-Rha biosynthesis, GDP-Man => GDP-D-Rha (M01018)
